Pathway: Glycine, serine and threonine metabolism - Arthrobacter sp. PAMC 25486
KEGG pathway arm00260
Organism: Arthrobacter sp. PAMC 25486 (Prokaryotes > Bacteria > Actinomycetota > Arthrobacter)
Genes are placed on KEGG's reference pathway by orthology. The organism may not use every step.
Class: Metabolism > Amino acid metabolism

## Threonine biosynthesis, aspartate => homoserine => threonine (module M00018, complete in this genome)
Step 1: L-Aspartate => 4-Phospho-L-aspartate. ATP + L-Aspartate <=> ADP + 4-Phospho-L-aspartate (R00480, EC 2.7.2.4). Catalysed by aspartate kinase: ART_2400.
Step 2: 4-Phospho-L-aspartate => L-Aspartate 4-semialdehyde. L-Aspartate 4-semialdehyde + Orthophosphate + NADP+ <=> 4-Phospho-L-aspartate + NADPH + H+ (R02291, EC 1.2.1.11). Catalysed by aspartate-semialdehyde dehydrogenase: ART_2173.
Step 3: L-Aspartate 4-semialdehyde <=> L-Homoserine. L-Homoserine + NAD+ <=> L-Aspartate 4-semialdehyde + NADH + H+ (R01773, EC 1.1.1.3). Catalysed by homoserine dehydrogenase: ART_1463. Alternatively: L-Homoserine + NADP+ <=> L-Aspartate 4-semialdehyde + NADPH + H+ (R01775, EC 1.1.1.3). Catalysed by homoserine dehydrogenase: ART_1463.
Step 4: L-Homoserine => O-Phospho-L-homoserine. ATP + L-Homoserine <=> ADP + O-Phospho-L-homoserine (R01771, EC 2.7.1.39). Catalysed by homoserine kinase: ART_1461.
Step 5: O-Phospho-L-homoserine => L-Threonine. O-Phospho-L-homoserine + H2O <=> L-Threonine + Orthophosphate (R01466, EC 4.2.3.1). Catalysed by threonine synthase: ART_1462.

## Serine biosynthesis, glycerate-3P => serine (module M00020, complete in this genome)
Step 1: 3-Phospho-D-glycerate <=> 3-Phosphonooxypyruvate. 3-Phospho-D-glycerate + NAD+ <=> 3-Phosphonooxypyruvate + NADH + H+ (R01513, EC 1.1.1.95). Catalysed by D-3-phosphoglycerate dehydrogenase / 2-oxoglutarate reductase: ART_1350, ART_1356.
Step 2: 3-Phosphonooxypyruvate <=> O-Phospho-L-serine. O-Phospho-L-serine + 2-Oxoglutarate <=> 3-Phosphonooxypyruvate + L-Glutamate (R04173, EC 2.6.1.52). Catalysed by phosphoserine aminotransferase: ART_3715.
Step 3: O-Phospho-L-serine => L-Serine. O-Phospho-L-serine + H2O <=> L-Serine + Orthophosphate (R00582, EC 3.1.3.3). Catalysed by phosphoserine phosphatase: ART_0705.

## Glycine cleavage system (module M00621, complete in this genome)
Step 1: Glycine + Lipoylprotein <=> [Protein]-S8-aminomethyldihydrolipoyllysine + CO2 (R03425, EC 1.4.4.2). Catalysed by glycine cleavage system P protein (glycine dehydrogenase): ART_1858, ART_0091; glycine cleavage system P protein (glycine dehydrogenase) subunit 1: ART_3577; glycine cleavage system P protein (glycine dehydrogenase) subunit 2: ART_3576.
Step 2: [Protein]-S8-aminomethyldihydrolipoyllysine + Tetrahydrofolate <=> Dihydrolipoylprotein + 5,10-Methylenetetrahydrofolate + Ammonia (R04125, EC 2.1.2.10). Catalysed by glycine cleavage system T protein (aminomethyltransferase): ART_1857, ART_0217.
Step 3: Dihydrolipoylprotein => Lipoylprotein. Dihydrolipoylprotein + NAD+ <=> Lipoylprotein + NADH + H+ (R03815, EC 1.8.1.4). Catalysed by dihydrolipoyl dehydrogenase: ART_0215.
Step 4: From the substrate of step 2: Glycine + Tetrahydrofolate => Ammonia + 5,10-Methylenetetrahydrofolate. Glycine + Tetrahydrofolate + NAD+ <=> 5,10-Methylenetetrahydrofolate + Ammonia + CO2 + NADH + H+ (R01221, EC 1.4.1.27). Catalysed by glycine cleavage system P protein (glycine dehydrogenase): ART_1858, ART_0091; glycine cleavage system P protein (glycine dehydrogenase) subunit 1: ART_3577; glycine cleavage system P protein (glycine dehydrogenase) subunit 2: ART_3576; dihydrolipoyl dehydrogenase: ART_0215; glycine cleavage system T protein (aminomethyltransferase): ART_1857, ART_0217; glycine cleavage system H protein: ART_1856, ART_0085.

## Betaine degradation, bacteria, betaine => pyruvate (module M00975, partly present)
Step 1: Betaine => N,N-Dimethylglycine. Reaction R13016. No gene is listed for this step.
Step 2: N,N-Dimethylglycine => Sarcosine. Reaction R01564 or R01565 or R13028. No gene is listed for this step.
Step 3: Sarcosine => Glycine. Sarcosine + H2O + Oxygen <=> Glycine + Formaldehyde + Hydrogen peroxide (R00610, EC 1.5.3.1). Catalysed by sarcosine oxidase, subunit alpha: ART_1487; sarcosine oxidase, subunit beta: ART_1485; sarcosine oxidase, subunit delta: ART_1486; sarcosine oxidase, subunit gamma: ART_1488. Alternatively: Sarcosine + Tetrahydrofolate + Oxygen <=> Glycine + 5,10-Methylenetetrahydrofolate + Hydrogen peroxide (R12967, EC 1.5.3.24). Catalysed by sarcosine oxidase, subunit alpha: ART_1487; sarcosine oxidase, subunit beta: ART_1485; sarcosine oxidase, subunit delta: ART_1486; sarcosine oxidase, subunit gamma: ART_1488.
Step 4: Glycine <=> L-Serine. 5,10-Methylenetetrahydrofolate + Glycine + H2O <=> Tetrahydrofolate + L-Serine (R00945, EC 2.1.2.1). Catalysed by glycine hydroxymethyltransferase: ART_1855, ART_3884, ART_1484.
Step 5: L-Serine => Pyruvate. L-Serine <=> Pyruvate + Ammonia (R00220, EC 4.3.1.17, 4.3.1.19). Catalysed by L-serine dehydratase: ART_1854, ART_1489; threonine dehydratase: ART_0807, ART_3930.

## Further reactions
  L-Serine + L-Homocysteine => L-Cystathionine. L-Serine + L-Homocysteine <=> L-Cystathionine + H2O (R01290, EC 4.2.1.22). Catalysed by cystathionine beta-synthase: ART_2207.
  Betaine aldehyde => Betaine. Betaine aldehyde + NAD+ + H2O <=> Betaine + NADH + 2 H+ (R02565, EC 1.2.1.8). Catalysed by betaine-aldehyde dehydrogenase: ART_2257, ART_2410, ART_2656, ART_3582.
  Betaine aldehyde => Betaine. Betaine aldehyde + NADP+ + H2O <=> Betaine + NADPH + 2 H+ (R02566, EC 1.2.1.8). Catalysed by betaine-aldehyde dehydrogenase: ART_2257, ART_2410, ART_2656, ART_3582.
  L-Threonine <=> Glycine. L-Threonine <=> Glycine + Acetaldehyde (R00751, EC 4.1.2.48). Catalysed by threonine aldolase: ART_0266.
  Glycine <=> L-2-Amino-3-oxobutanoic acid. Acetyl-CoA + Glycine <=> CoA + L-2-Amino-3-oxobutanoic acid (R00371, EC 2.3.1.29). Catalysed by glycine C-acetyltransferase: ART_4155.
  Glycine <=> Glyoxylate. Glycine + 2-Oxoglutarate <=> Glyoxylate + L-Glutamate (R00372, EC 2.6.1.44). Catalysed by alanine-glyoxylate transaminase / serine-glyoxylate transaminase / serine-pyruvate transaminase: ART_1825.
  Creatine => Sarcosine. Creatine + H2O <=> Sarcosine + Urea (R01566, EC 3.5.3.3). Catalysed by creatinase: ART_1482.
  Glycine <=> L-Allothreonine. L-Allothreonine <=> Glycine + Acetaldehyde (R06171, EC 4.1.2.48). Catalysed by threonine aldolase: ART_0266.
  L-Threonine => 2-Oxobutanoate. L-Threonine <=> 2-Oxobutanoate + Ammonia (R00996, EC 4.3.1.19). Catalysed by threonine dehydratase: ART_0807, ART_3930.
  L-Threonine => L-2-Amino-3-oxobutanoic acid. L-Threonine + NAD+ <=> L-2-Amino-3-oxobutanoic acid + NADH + H+ (R01465, EC 1.1.1.103). Catalysed by threonine 3-dehydrogenase: ART_4154.
  L-Serine <=> Hydroxypyruvate. L-Serine + Pyruvate <=> Hydroxypyruvate + L-Alanine (R00585, EC 2.6.1.51). Catalysed by alanine-glyoxylate transaminase / serine-glyoxylate transaminase / serine-pyruvate transaminase: ART_1825.
  L-Serine <=> Glycine. L-Serine + Glyoxylate <=> Hydroxypyruvate + Glycine (R00588, EC 2.6.1.45). Catalysed by alanine-glyoxylate transaminase / serine-glyoxylate transaminase / serine-pyruvate transaminase: ART_1825.
  L-Serine => L-Cysteine. L-Serine + Hydrogen sulfide <=> L-Cysteine + H2O (R00891, EC 4.2.1.22). Catalysed by cystathionine beta-synthase: ART_2207.
  L-Serine => L-Tryptophan. L-Serine + Indoleglycerol phosphate <=> L-Tryptophan + D-Glyceraldehyde 3-phosphate + H2O (R02722, EC 4.2.1.20). Catalysed by tryptophan synthase alpha chain: ART_0298; tryptophan synthase beta chain: ART_0297.
  D-Glycerate <=> Hydroxypyruvate. D-Glycerate + NAD+ <=> Hydroxypyruvate + NADH + H+ (R01388, EC 1.1.1.81). Catalysed by glyoxylate/hydroxypyruvate reductase: ART_1140.
  D-Glycerate <=> Hydroxypyruvate. D-Glycerate + NADP+ <=> Hydroxypyruvate + NADPH + H+ (R01392, EC 1.1.1.79, 1.1.1.81). Catalysed by glyoxylate/hydroxypyruvate reductase: ART_1140.
  D-Glycerate => 2-Phospho-D-glycerate. D-Glycerate + ATP <=> 2-Phospho-D-glycerate + ADP (R08572, EC 2.7.1.165). Catalysed by glycerate 2-kinase: ART_2612.
  2-Phospho-D-glycerate <=> 3-Phospho-D-glycerate (R01518, EC 5.4.2.11). Catalysed by 2,3-bisphosphoglycerate-dependent phosphoglycerate mutase: ART_3314.

## Modules complete in this genome
  Serine biosynthesis, glycerate-3P => serine (M00020)
  Threonine biosynthesis, aspartate => homoserine => threonine (M00018)
  Glycine cleavage system (M00621)
